P3_G6 (Mvgnu/glyclact): Arginine and proline metabolism
Organism: an organism or community that the file does not name
44 reactions and 38 genes.
The model file names no subsystems; reactions are grouped by the subsystem or pathway that their identifiers have in BiGG, VMH, KEGG or MetaCyc, so a group may be only a fragment of its pathway.

1. Acetylornithine deacetylase, EC 3.5.1.14, 3.5.1.16
   N2-Acetyl-L-ornithine + H2O -> Acetate + Ornithine  (cytosol)
   Genes: ACHFPADA_01570 or ACHFPADA_02240

2. Ornithine carbamoyltransferase, EC 2.1.3.3
   Carbamoyl phosphate + Ornithine <-> L-Citrulline + H+ + Phosphate  (cytosol)
   Genes: ACHFPADA_01062

3. Argininosuccinate synthase, EC 6.3.4.5
   L-Aspartate + ATP + L-Citrulline -> AMP + N(omega)-(L-Arginino)succinate + H+ + Diphosphate  (cytosol)
   Genes: ACHFPADA_02565

4. Argininosuccinate lyase, EC 4.3.2.1
   N(omega)-(L-Arginino)succinate <-> L-Arginine + Fumarate  (cytosol)
   Genes: ACHFPADA_01063 or ACHFPADA_02565

5. Arginine racemase
   L-Arginine <-> D-Arginine  (cytosol)

6. Ornithine cyclodeaminase, EC 4.3.1.12
   Ornithine <-> Ammonium + L-Proline  (cytosol)
   Genes: ACHFPADA_02654

7. Proline dehydrogenase, EC 1.5.-.-, 1.5.99.8
   Flavin adenine dinucleotide oxidized + L-Proline -> 1-Pyrroline-5-carboxylate + Flavin adenine dinucleotide reduced + H+  (cytosol)
   Genes: ACHFPADA_03338

8. 1-pyrroline-5-carboxylate dehydrogenase, EC 1.2.1.88, 1.5.1.12
   1-Pyrroline-5-carboxylate + 2 H2O + Nicotinamide adenine dinucleotide -> L-Glutamate + H+ + Nicotinamide adenine dinucleotide - reduced  (cytosol)
   Genes: ACHFPADA_03338

9. N-acetylglutamate synthase, EC 2.3.1.1
   Acetyl-CoA + L-Glutamate -> N-Acetyl-L-glutamate + Coenzyme A + H+  (cytosol)
   Genes: ACHFPADA_00199 or ACHFPADA_02698

10. Acetylglutamate kinase, EC 2.7.2.8
   N-Acetyl-L-glutamate + ATP -> N-Acetyl-L-glutamyl 5-phosphate + ADP  (cytosol)
   Genes: ACHFPADA_01060

11. N-acetyl-g-glutamyl-phosphate reductase, EC 1.2.1.38
   N-Acetyl-L-glutamate 5-semialdehyde + Nicotinamide adenine dinucleotide phosphate + Phosphate <-> N-Acetyl-L-glutamyl 5-phosphate + H+ + Nicotinamide adenine dinucleotide phosphate - reduced  (cytosol)
   Genes: ACHFPADA_01058

12. Acetylornithine transaminase, EC 2.6.1.11
   N2-Acetyl-L-ornithine + 2-Oxoglutarate <-> N-Acetyl-L-glutamate 5-semialdehyde + L-Glutamate  (cytosol)
   Genes: ACHFPADA_01061

13. N-acetylornithine deacetylase
   N-Acetyl-L-glutamate 5-semialdehyde + H2O -> Acetate + L-Glutamate 5-semialdehyde  (cytosol)
   Genes: ACHFPADA_02240

14. Ornithine transaminase, EC 2.6.1.13
   2-Oxoglutarate + Ornithine <-> L-Glutamate 5-semialdehyde + L-Glutamate  (cytosol)
   Genes: ACHFPADA_00148

15. Glutamate 5-kinase, EC 2.7.2.11
   ATP + L-Glutamate -> ADP + L-Glutamate 5-phosphate  (cytosol)
   Genes: ACHFPADA_01244

16. Glutamate-5-semialdehyde dehydrogenase, EC 1.2.1.41
   L-Glutamate 5-phosphate + H+ + Nicotinamide adenine dinucleotide phosphate - reduced -> L-Glutamate 5-semialdehyde + Nicotinamide adenine dinucleotide phosphate + Phosphate  (cytosol)
   Genes: ACHFPADA_01245

17. Glutamate 5 semialdehyde dehydrogenase, EC 1.2.1.41
   L-Glutamate 5-phosphate + H+ + Nicotinamide adenine dinucleotide - reduced -> L-Glutamate 5-semialdehyde + Nicotinamide adenine dinucleotide + Phosphate  (cytosol)
   Genes: ACHFPADA_01245

18. Pyrroline-5-carboxylate reductase, EC 1.5.1.2
   1-Pyrroline-5-carboxylate + 2 H+ + Nicotinamide adenine dinucleotide phosphate - reduced -> Nicotinamide adenine dinucleotide phosphate + L-Proline  (cytosol)
   Genes: ACHFPADA_02267

19. PROR
   L-Proline <-> D-Proline + H+  (cytosol)

20. Pyrroline-5-carboxylate reductase(nadh), EC 1.5.1.2, 1.5.99.8
   1-Pyrroline-5-carboxylate + 2 H+ + Nicotinamide adenine dinucleotide - reduced -> Nicotinamide adenine dinucleotide + L-Proline  (cytosol)
   Genes: ACHFPADA_02267

21. Adenosylmethionine decarboxylase, EC 4.1.1.50
   S-Adenosyl-L-methionine + H+ -> S-Adenosylmethioninamine + CO2  (cytosol)

22. Spermidine synthase, EC 2.5.1.16
   S-Adenosylmethioninamine + Putrescine -> 5-Methylthioadenosine + H+ + Spermidine  (cytosol)

23. Methylthioadenosine nucleosidase, EC 3.2.2.16, 3.2.2.9
   5-Methylthioadenosine + H2O -> 5-Methylthio-D-ribose + Adenine  (cytosol)
   Genes: ACHFPADA_02260

24. 5-methylthioribose kinase, EC 2.7.1.100
   5-Methylthio-D-ribose + ATP -> 5-Methylthio-5-deoxy-D-ribose 1-phosphate + ADP + H+  (cytosol)

25. 5-methylthioribose-1-phosphate isomerase, EC 5.3.1.23
   5-Methylthio-5-deoxy-D-ribose 1-phosphate <-> 5-Methylthio-5-deoxy-D-ribulose 1-phosphate  (cytosol)

26. Agmatinase, EC 3.5.3.11
   Agmatine + H2O -> Putrescine + Urea  (cytosol)
   Genes: ACHFPADA_01979

27. Putrescine acetyltransferase, EC 2.3.1.57
   Acetyl-CoA + Putrescine -> N Acetylputrescine + Coenzyme A + H+  (cytosol)

28. N acetylputrescine oxygen oxireductase  deaminating, EC 1.4.3.4
   N Acetylputrescine + H2O + O2 -> Hydrogen peroxide + N4 Acetylaminobutanal + Ammonium  (cytosol)
   Genes: ACHFPADA_00597

29. N4 AcetylaminobutanalNAD oxidoreductase, EC 1.2.1.3
   H2O + N4 Acetylaminobutanal + Nicotinamide adenine dinucleotide -> 4 Acetamidobutanoate + 2 H+ + Nicotinamide adenine dinucleotide - reduced  (cytosol)
   Genes: ACHFPADA_02652 or ACHFPADA_02717

30. Putrescine Transaminase, EC 2.6.1.29, 2.6.1.82
   2-Oxoglutarate + Putrescine -> 4-Aminobutanal + L-Glutamate  (cytosol)
   Genes: ACHFPADA_00800

31. Aminobutyraldehyde dehydrogenase, EC 1.2.1.-, 1.2.1.19, 1.2.1.3
   4-Aminobutanal + H2O + Nicotinamide adenine dinucleotide -> 4-Aminobutanoate + 2 H+ + Nicotinamide adenine dinucleotide - reduced  (cytosol)
   Genes: ACHFPADA_00173 or ACHFPADA_02605 or ACHFPADA_02652 or ACHFPADA_02707 or ACHFPADA_02717

32. 4-aminobutyrate transaminase, EC 2.6.1.19
   4-Aminobutanoate + 2-Oxoglutarate -> L-Glutamate + Succinic semialdehyde  (cytosol)
   Genes: ACHFPADA_00596

33. Succinate-semialdehyde dehydrogenase (NAD), EC 1.2.1.16, 1.2.1.24
   H2O + Nicotinamide adenine dinucleotide + Succinic semialdehyde -> 2 H+ + Nicotinamide adenine dinucleotide - reduced + Succinate  (cytosol)
   Genes: ACHFPADA_00600 or ACHFPADA_00601 or ACHFPADA_00944 or ACHFPADA_03282

34. Succinate-semialdehyde dehydrogenase (NADP), EC 1.2.1.16, 1.2.1.79
   H2O + Nicotinamide adenine dinucleotide phosphate + Succinic semialdehyde -> 2 H+ + Nicotinamide adenine dinucleotide phosphate - reduced + Succinate  (cytosol)
   Genes: ACHFPADA_00600 or ACHFPADA_00601 or ACHFPADA_03282 or ACHFPADA_03661

35. Aminopeptidase (pro-gly)
   H2O + L-Prolinylglycine -> Glycine + L-Proline  (cytosol)
   Genes: ACHFPADA_01398

36. Carbamoyl-phosphate synthase (glutamine-hydrolysing), EC 6.3.5.5
   2 ATP + L-Glutamine + H2O + Bicarbonate -> 2 ADP + Carbamoyl phosphate + L-Glutamate + 2 H+ + Phosphate  (cytosol)
   Genes: ACHFPADA_03015 or (ACHFPADA_01505 and ACHFPADA_01506)

37. Oxoarginine decarboxylase, EC 4.1.1.75
   2-Oxoarginine + H+ -> CO2 + 4-Guanidinobutanal  (cytosol)
   Genes: ACHFPADA_03295

38. 4 Guanidinobutanoate, EC 1.2.1.54
   4-Guanidinobutanal + H2O + Nicotinamide adenine dinucleotide -> 4 Guanidinobutanoate + 2 H+ + Nicotinamide adenine dinucleotide - reduced  (cytosol)
   Genes: ACHFPADA_02707

39. 4-Guanidinobutanoate amidinohydrolase, EC 3.5.3.7
   4 Guanidinobutanoate + H2O -> 4-Aminobutanoate + Urea  (cytosol)
   Genes: ACHFPADA_03296

40. 2-keto-4-methylthiobutyrate transamination
   2-keto-4-methylthiobutyrate + L-Glutamine + 2 H+ -> L-Glutamate + L-Methionine  (cytosol)

41. L erythro 4 Hydroxyglutamate2 oxoglutarate aminotransferase, EC 2.6.1.23
   2-Oxoglutarate + L erythro 4 Hydroxyglutamate -> 4 Hydroxy 2 oxoglutarate + L-Glutamate  (cytosol)
   Genes: ACHFPADA_00569

42. L hydroxyproline reductase  NADP, EC 1.5.1.12, 1.5.1.2
   L 1 Pyrroline 3 hydroxy 5 carboxylate + 2 H+ + Nicotinamide adenine dinucleotide phosphate - reduced <-> Trans 4 Hydroxy L proline + Nicotinamide adenine dinucleotide phosphate  (cytosol)

43. Trans-4-Hydroxy-L-proline:NAD+ 5-oxidoreductase Arginine and proline metabolism EC:1.5.1.2, EC 1.5.1.12
   Trans 4 Hydroxy L proline + Nicotinamide adenine dinucleotide <-> L 1 Pyrroline 3 hydroxy 5 carboxylate + 2 H+ + Nicotinamide adenine dinucleotide - reduced  (cytosol)
   Genes: ACHFPADA_03338

44. L-1-pyrroline-3-hydroxy-5-carboxylate dehydrogenase, EC 1.2.1.88, 1.5.1.12
   L 1 Pyrroline 3 hydroxy 5 carboxylate + 2 H2O + Nicotinamide adenine dinucleotide -> L erythro 4 Hydroxyglutamate + H+ + Nicotinamide adenine dinucleotide - reduced  (cytosol)
   Genes: ACHFPADA_03338